Glycolysis / Gluconeogenesis in Homo sapiens
Subsystem of blankName (saracardoso/Metabolic_Models), a genome-scale metabolic model of Homo sapiens. It holds 40 reactions and 81 genes.

- ethanol + NAD+ → acetaldehyde + H+ + NADH in the cytosol. MAR03905 (EC 1.1.1.1, 1.1.1.71), encoded by ADHFE1 or ADH6 or PTGR3 or ADH1A or ADH7 or ADH1B or ADH5 or ADH4 or ADH1C. PMID 10868354, 12491384, 12818203, 14674758, 15289102, 15299346, 15327949, 15682493, 15713978. Closed in the default model.
- acetaldehyde + H2O + NADP+ → acetate + 2 H+ + NADPH in the cytosol. MAR04283 (EC 1.2.1.5), encoded by ALDH3B1 or ALDH3A1 or ALDH3B2 or ALDH1A3. PMID 16411662, 2060039, 7779080, 8155713, 8605195, 9228057. Closed in the default model.
- acetate + ATP + CoA → acetyl-CoA + AMP + PPi in the cytosol. MAR04097 (EC 6.2.1.1), encoded by ACSS2. PMID 10843999, 11150295, 2884217, 4737256, 5995. Closed in the default model.
- acetate + ATP + H+ → acetyl adenylate + PPi in the cytosol. MAR04133 (EC 6.2.1.1), encoded by ACSS2. PMID 10843999, 14086739, 238571, 2901103. Closed in the default model.
- acetyl adenylate + CoA → acetyl-CoA + AMP + H+ in the cytosol. MAR04108 (EC 6.2.1.1), encoded by ACSS2. PMID 10843999, 14086739, 238571, 2901103. Closed in the default model.
- ethanol + NADP+ → acetaldehyde + H+ + NADPH in the cytosol. MAR03907 (EC 1.1.1.2), encoded by AKR1A1.
- CoA + NAD+ + pyruvate → acetyl-CoA + CO2 + NADH in the mitochondria. MAR04137 (EC 1.2.4.1, 2.3.1.12, 1.8.1.4, 1.2.1.51), encoded by DLD and PDHX and (PDHA1 or PDHA2) and DLAT and PDHB. PMID 11079566, 2643922, 8548923, 2249846.
- H+ + NADH + pyruvate ⇌ L-lactate + NAD+ in the peroxisome. MAR04281 (EC 1.1.1.27), encoded by LDHB or LDHA or UEVLD or LDHC or LDHAL6A or LDHAL6B. PMID 12042361, 17045662, 7449128, 9927705.
- acetaldehyde + H2O + NAD+ → acetate + 2 H+ + NADH in the mitochondria. MAR08357 (EC 1.2.1.3), encoded by ALDH3A2 or ALDH2 or ALDH1B1 or ALDH9A1 or ALDH7A1. Closed in the default model.
- acetate + ATP + CoA → acetyl-CoA + AMP + PPi in the mitochondria. MAR04099 (EC 6.2.1.1), encoded by ACSS3 or ACSS1. PMID 10843999, 11150295, 2884217, 4737256, 5995. Closed in the default model.
- H2O + methylglyoxal + NADP+ → 2 H+ + NADPH + pyruvate in the cytosol. MAR04360 (EC 1.2.1.49), encoded by PTGR3. PMID 20958, 4383524, 4391087, 6014, 7107625, 7107626, 7144586, 7763257, 7993370.
- H+ + NADH + pyruvate ⇌ L-lactate + NAD+ in the cytosol. MAR04388 (EC 1.1.1.27), encoded by LDHB or LDHA or UEVLD or LDHC or LDHAL6A or LDHAL6B. PMID 12042361, 17045662, 7449128, 9927705.
- 2-phospho-D-glycerate ⇌ H2O + PEP in the cytosol. MAR04363 (EC 4.2.1.11), encoded by ENO1 or ENO3 or ENO2. PMID 3536714, 7357031.
- ADP + H+ + PEP → ATP + pyruvate in the cytosol. MAR04358 (EC 2.7.1.40), encoded by PKM or TMEM54 or PKLR or HCN3. PMID 1009117, 7154942. Closed in the default model.
- 2-phospho-D-glycerate ⇌ 3-phospho-D-glycerate in the cytosol. MAR04365 (EC 5.4.2.11), encoded by PGAM2 or PGAM1 or BPGM or PGAM4. PMID 2840859, 6322090, 9688259.
- 1,3-bisphospho-D-glycerate + ADP ⇌ 3-phospho-D-glycerate + ATP in the cytosol. MAR04368 (EC 2.7.2.3), encoded by CRISP3 or PGK1 or MIA3 or PGK2. PMID 367367, 4203909.
- 1,3-bisphospho-D-glycerate + H2O → 3-phospho-D-glycerate + H+ + Pi in the cytosol. MAR04370 (EC 3.6.1.7), encoded by ACYP1 or ACYP2.
- 1,3-bisphospho-D-glycerate → 2,3-bisphospho-D-glycerate + H+ in the cytosol. MAR04371 (EC 5.4.2.1, 5.4.2.4), encoded by PGAM2 or PGAM1 or BPGM or PGAM4.
- 2,3-bisphospho-D-glycerate + H2O → 3-phospho-D-glycerate + Pi in the cytosol. MAR04372 (EC 3.1.3.13), encoded by BPGM. Closed in the default model.
- 1,3-bisphospho-D-glycerate + H+ + NADH ⇌ GAP + NAD+ + Pi in the cytosol. MAR04373 (EC 1.2.1.12), encoded by GAPDHS or GAPDH. PMID 12027953, 14993695, 3370218, 7144574.
- DHAP + GAP ⇌ fructose-1,6-bisphosphate in the cytosol. MAR04375 (EC 4.1.2.13), encoded by ALDOC or ALDOB or ALDOA or LOC112694756. PMID 10641038, 10797566, 12417303, 12676688, 1392515, 2752067.
- fructose-1,6-bisphosphate + H2O → fructose-6-phosphate + Pi in the cytosol. MAR04377 (EC 3.1.3.11), encoded by FBP2 or FBP1. PMID 15295071, 214743, 3032541.
- ATP + fructose-6-phosphate → ADP + fructose-1,6-bisphosphate + H+ in the cytosol. MAR04379 (EC 2.7.1.11), encoded by PFKP or PFKL or PFKM. PMID 12049998, 5667967.
- fructose-6-phosphate + UTP → fructose-1,6-bisphosphate + H+ + UDP in the cytosol. MAR04301 (EC 2.7.1.11), encoded by PFKP or PFKL or PFKM or CFAP410. PMID 11945275, 4276999.
- fructose-6-phosphate ⇌ glucose-6-phosphate in the cytosol. MAR04381 (EC 5.3.1.9), encoded by GPI. PMID 2272676, 2843500.
- glucose-1-phosphate ⇌ glucose-6-phosphate in the cytosol. MAR04396 (EC 5.4.2.2, 5.4.2.5, 5.4.2.6, 5.2.2.2), encoded by PGM1 or PGM5 or PGM2. PMID 600270.
- beta-D-glucose-6-phosphate ⇌ glucose-6-phosphate in the cytosol. MAR07748 (EC 5.3.1.9), encoded by GPI.
- beta-D-glucose-6-phosphate ⇌ fructose-6-phosphate in the cytosol. MAR07749 (EC 5.3.1.9), encoded by GPI.
- DHAP ⇌ GAP in the cytosol. MAR04391 (EC 5.3.1.1), encoded by TPI1. PMID 1168838, 15262334, 15522269, 1959537, 2339591.
- glucose-6-phosphate + H2O → glucose + Pi in the endoplasmic reticulum. MAR04521 (EC 3.1.3.9), encoded by G6PC1 or G6PC3 or G6PC2. PMID 12101013, 12485600, 1662952, 6291517, 6321405, 6935637. Closed in the default model.
- H+ + lipoamide + pyruvate → CO2 + S-acetyldihydrolipoamide in the mitochondria. MAR06410 (EC 1.2.4.1), encoded by (PDHA1 and PDHB) or (PDHA2 and PDHB). PMID 18032470, 2323578, 2748588.
- CoA + S-acetyldihydrolipoamide → acetyl-CoA + dihydrolipoamide in the mitochondria. MAR06412 (EC 2.3.1.12), encoded by (DLD and PDHA1 and DLAT and PDHB) or (DLD and DLAT and PDHA2 and PDHB). PMID 12108679, 14741190.
- beta-D-glucose ⇌ glucose in the cytosol. MAR07745 (EC 5.1.3.3), encoded by GALM.
- ATP + glucose → ADP + glucose-6-phosphate + H+ in the cytosol. MAR04394 (EC 2.7.1.1, 2.7.1.2, 2.7.1.147), encoded by GCK or HKDC1 or HK1 or ADPGK or HK2 or HK3. PMID 16906315, 7061426, 7150652, 8717435. Closed in the default model.
- ATP + beta-D-glucose → ADP + beta-D-glucose-6-phosphate + H+ in the cytosol. MAR07746 (EC 2.7.1.1, 2.7.1.2), encoded by GCK or HKDC1 or HK1 or HK2 or HK3.
- ADP + beta-D-glucose → AMP + beta-D-glucose-6-phosphate + H+ in the cytosol. MAR07747 (EC 2.7.1.147), encoded by ADPGK.
- ethanol + H2O2 → acetaldehyde + 2 H2O in the peroxisome. MAR08360 (EC 1.11.1.6), encoded by CAT.
- ethanol + H+ + NADPH + O2 → acetaldehyde + 2 H2O + NADP+ in the cytosol. MAR08757, encoded by CYP2E1. Closed in the default model.
- FAD [mitochondria] + sn-glycerol-3-phosphate [cytosol] → DHAP [cytosol] + FADH2 [mitochondria]. Glycerol-3-Phosphate Dehydrogenase (FAD), Mitochondrial (EC 1.1.99.5), encoded by GPD2. PMID 11385633, 8549872.
- DHAP + erythrose-4-phosphate → sedoheptulose-1,7-bisphosphate in the cytosol. MAR04355 (EC 4.1.2.13), encoded by ALDOC or ALDOB or ALDOA or LOC112694756. PMID 10214945, 2198022, 4052378, 4084320, 6952783. Closed in the default model.